A KEGG organism pathway
Organism: Staphylococcus aureus MS4 (Prokaryotes > Bacteria > Bacilli > Staphylococcus)
Derived from the reference map by orthology, which does not show that the pathway is active here.

Reactions
Ascorbate => L-Ascorbate 6-phosphate. Protein N(pi)-phospho-L-histidine + Ascorbate <=> Protein histidine + L-Ascorbate 6-phosphate (R07671, EC 2.7.1.194). Catalysed by ascorbate PTS system EIIA or EIIAB component: NI36_01565; ascorbate PTS system EIIB component: NI36_01560; ascorbate PTS system EIIC component: NI36_01555.
D-Glucuronolactone <=> D-Glucarate. D-Glucuronolactone + NAD+ + 2 H2O <=> D-Glucarate + NADH + H+ (R02957, EC 1.2.1.3). Catalysed by aldehyde dehydrogenase (NAD+): NI36_00770, NI36_10415.
2,5-Dioxopentanoate <=> 2-Oxoglutarate. 2,5-Dioxopentanoate + NADP+ + H2O <=> 2-Oxoglutarate + NADPH + H+ (R00264, EC 1.2.1.3). Catalysed by aldehyde dehydrogenase (NAD+): NI36_00770, NI36_10415.

The pathway described above: Ascorbate and aldarate metabolism - Staphylococcus aureus MS4
KEGG pathway sams00053
Class: Metabolism > Carbohydrate metabolism
